SRR9274935.asm1 (Gibbons-Lab/2021_microbiome_course_data): Transport, ABC system
Organism: an organism or community that the file does not name
5 reactions and 9 genes.
The model file names no subsystems; reactions are grouped by the subsystem or pathway that their identifiers have in BiGG, VMH, KEGG or MetaCyc, so a group may be only a fragment of its pathway.

- 4-Aminobutanoate [periplasm] + ATP [cytosol] + H2O [cytosol] → 4-Aminobutanoate [cytosol] + ADP [cytosol] + H+ [cytosol] + Phosphate [cytosol]. GABA transport via ABC system  periplasm, encoded by k141_66_9.
- L-alanine-L-glutamate [periplasm] + ATP [cytosol] + H2O [cytosol] → L-alanine-L-glutamate [cytosol] + ADP [cytosol] + H+ [cytosol] + Phosphate [cytosol]. L Alaninylglutamate  LalaLglu  transport via ABC system  periplasm, encoded by (k141_51_53 and k141_56_114 and k141_56_155) or (k141_51_49 and k141_51_53 and k141_56_114 and k141_56_155).
- ATP [cytosol] + H2O [cytosol] + Phenylacetaldehyde [periplasm] → ADP [cytosol] + H+ [cytosol] + Phenylacetaldehyde [cytosol] + Phosphate [cytosol]. Phenylacetaldehyde transport via ABC system  periplasm, encoded by k141_47_36.
- ATP [cytosol] + H2O [cytosol] + Phenethylamine [periplasm] → ADP [cytosol] + H+ [cytosol] + Phenethylamine [cytosol] + Phosphate [cytosol]. Phenyl ethylamine transport via ABC system  periplasm, encoded by k141_47_36.
- ATP [cytosol] + H2O [cytosol] + Urea [periplasm] → ADP [cytosol] + H+ [cytosol] + Phosphate [cytosol] + Urea [cytosol]. Urea transport via ABC system (periplasm), encoded by k141_19_199 and k141_19_201 and k141_19_202. Rhea 32803, 32804; MetaNetX MNXR105155.